# Cardiolipin Biosynthesis CL(16:1(9Z)/22:5(4Z,7Z,10Z,13Z,16Z)/18:0/20:5(5Z,8Z,11Z,14Z,17Z)) (SMP0211395)

Organism: Homo sapiens
Category: Metabolite Pathway / Metabolic

## Summary
Cardiolipin (CL) is an important component of the inner mitochondrial membrane where it constitutes about 20% of the total lipid composition. It is essential for the optimal function of numerous enzymes that are involved in mitochondrial energy metabolism (Wikipedia). Cardiolipin biosynthesis occurs mainly in the mitochondria, but there also exists an alternative synthesis route for CDP-diacylglycerol that takes place in the endoplasmic reticulum. This second route may supplement this pathway. All membrane-localized enzymes are coloured dark green in the image. First, dihydroxyacetone phosphate (or glycerone phosphate) from glycolysis is used by the cytosolic enzyme glycerol-3-phosphate dehydrogenase [NAD(+)] to synthesize sn-glycerol 3-phosphate. Second, the mitochondrial outer membrane enzyme glycerol-3-phosphate acyltransferase esterifies an acyl-group to the sn-1 position of sn-glycerol 3-phosphate to form 1-acyl-sn-glycerol 3-phosphate (lysophosphatidic acid or LPA). Third, the enzyme 1-acyl-sn-glycerol-3-phosphate acyltransferase converts LPA into phosphatidic acid (PA or 1,2-diacyl-sn-glycerol 3-phosphate) by esterifying an acyl-group to the sn-2 position of the glycerol backbone. PA is then transferred to the inner mitochondrial membrane to continue cardiolipin synthesis. Fourth, magnesium-dependent phosphatidate cytidylyltransferase catalyzes the conversion of PA into CDP-diacylglycerol. Fifth, CDP-diacylglycerol--glycerol-3-phosphate 3-phosphatidyltransferase synthesizes phosphatidylglycerophosphate (PGP). Sixth, phosphatidylglycerophosphatase and protein-tyrosine phosphatase dephosphorylates PGP to form phosphatidylglycerol (PG). Last, cardiolipin synthase catalyzes the synthesis of cardiolipin by transferring a phosphatidyl group from a second CDP-diacylglycerol to PG. It requires a divalent metal cation cofactor.

## Proteins
Glycerol-3-phosphate dehydrogenase [NAD(+)], cytoplasmic (GPD1, P21695); 1-Acyl-sn-glycerol-3-phosphate acyltransferase epsilon (AGPAT5, Q9NUQ2); Phosphatidate cytidylyltransferase 2 (CDS2, O95674); CDP-diacylglycerol--glycerol-3-phosphate 3-phosphatidyltransferase, mitochondrial (PGS1, Q32NB8); Phosphatidylglycerophosphatase and protein-tyrosine phosphatase 1 (PTPMT1, Q8WUK0); Cardiolipin synthase (CRLS1, Q9UJA2); Glycerol-3-phosphate acyltransferase

## Genes in the diagram
GPAM

## Metabolites
CDP-DG(16:1(9Z)/22:5(4Z,7Z,10Z,13Z,16Z)); CDP-DG(18:0/20:5(5Z,8Z,11Z,14Z,17Z)); Coenzyme A; Cytidine monophosphate; Cytidine triphosphate; Dihydroxyacetone phosphate; Glycerol 3-phosphate; Hydrogen Ion; LysoPA(16:1(9Z)/0:0); NAD; NADH; Osbondoyl-CoA; PA(16:1(9Z)/22:5(4Z,7Z,10Z,13Z,16Z)); PG(16:0/16:0); PGP(16:1(9Z)/22:5(4Z,7Z,10Z,13Z,16Z)); Phosphate; Pyrophosphate; Water

## Reactions among these elements
1. Dihydroxyacetone phosphate + NADH => Glycerol 3-phosphate + NAD; catalysed by Glycerol-3-phosphate dehydrogenase [NAD(+)], cytoplasmic (GPD1)
2. LysoPA(16:1(9Z)/0:0) + Osbondoyl-CoA => PA(16:1(9Z)/22:5(4Z,7Z,10Z,13Z,16Z)) + Coenzyme A; catalysed by 1-Acyl-sn-glycerol-3-phosphate acyltransferase epsilon (AGPAT5)
3. Cytidine triphosphate + PA(16:1(9Z)/22:5(4Z,7Z,10Z,13Z,16Z)) => Pyrophosphate + CDP-DG(16:1(9Z)/22:5(4Z,7Z,10Z,13Z,16Z)); catalysed by Phosphatidate cytidylyltransferase 2 (CDS2)
4. CDP-DG(16:1(9Z)/22:5(4Z,7Z,10Z,13Z,16Z)) + Glycerol 3-phosphate => PGP(16:1(9Z)/22:5(4Z,7Z,10Z,13Z,16Z)) + Cytidine monophosphate; catalysed by CDP-diacylglycerol--glycerol-3-phosphate 3-phosphatidyltransferase, mitochondrial (PGS1)

## References
PMID 16678169, PMID 21173190, PMID 22409430, PMID 18238778, PMID 16460752, PMID 24549054, PMID 7772607, PMID 14702039, PMID 17974005